A KEGG organism pathway
Organism: Heyndrickxia coagulans DSM 1 = ATCC 7050 (Prokaryotes > Bacteria > Bacilli > Heyndrickxia)
Genes are placed on KEGG's reference pathway by orthology. The organism may not use every step.

Reactions
- L-Aspartate => 4-Phospho-L-aspartate. ATP + L-Aspartate <=> ADP + 4-Phospho-L-aspartate (R00480, EC 2.7.2.4). Catalysed by aspartate kinase: BF29_217, BF29_991.
- Sulfate => Adenylyl sulfate. ATP + Sulfate <=> Diphosphate + Adenylyl sulfate (R00529, EC 2.7.7.4). Catalysed by sulfate adenylyltransferase: sat (BF29_2451).
- Pyruvate + L-Aspartate 4-semialdehyde => (2S,4S)-4-Hydroxy-2,3,4,5-tetrahydrodipicolinate. L-Aspartate 4-semialdehyde + Pyruvate <=> (2S,4S)-4-Hydroxy-2,3,4,5-tetrahydrodipicolinate + H2O (R10147, EC 4.3.3.7). Catalysed by 4-hydroxy-tetrahydrodipicolinate synthase: dapA (BF29_218).
- (2S,4S)-4-Hydroxy-2,3,4,5-tetrahydrodipicolinate => 2,3,4,5-Tetrahydrodipicolinate. 2,3,4,5-Tetrahydrodipicolinate + NAD+ + H2O <=> (2S,4S)-4-Hydroxy-2,3,4,5-tetrahydrodipicolinate + NADH + H+ (R04198, EC 1.17.1.8). Catalysed by 4-hydroxy-tetrahydrodipicolinate reductase: dapB (BF29_587).
- (2S,4S)-4-Hydroxy-2,3,4,5-tetrahydrodipicolinate => 2,3,4,5-Tetrahydrodipicolinate. 2,3,4,5-Tetrahydrodipicolinate + NADP+ + H2O <=> (2S,4S)-4-Hydroxy-2,3,4,5-tetrahydrodipicolinate + NADPH + H+ (R04199, EC 1.17.1.8). Catalysed by 4-hydroxy-tetrahydrodipicolinate reductase: dapB.

Other genes on the map
- asd (BF29_216): aspartate-semialdehyde dehydrogenase [K00133; EC 1.2.1.11]

The pathway described above: Monobactam biosynthesis - Heyndrickxia coagulans DSM 1 = ATCC 7050
KEGG pathway bcoa00261
Class: Metabolism > Biosynthesis of other secondary metabolites
